CITRIC ACID CYCLE in an organism or community that the file does not name
Subsystem of reduced_model_S2 (LewisLabUCSD/iCHO3K), a genome-scale metabolic model of an organism or community that the file does not name. It holds 19 reactions and 27 genes.

1. isocitrate dehydrogenase (NADP) (ICDHyr), EC 1.1.1.42
   nicotinamide adenine dinucleotide phosphate + isocitrate <=> proton + nicotinamide adenine dinucleotide phosphate - reduced + oxalatosuccinate(3-)  (cytosol)
   Genes: Idh1 or LOC100761102

2. fumarase (FUM), EC 4.2.1.2
   fumarate + h2o <=> (s)-malate(2-)  (cytosol)
   Genes: Fh

3. malate dehydrogenase (MDH), EC 1.1.1.299, 1.1.1.37
   nicotinamide adenine dinucleotide + (s)-malate(2-) <=> proton + nicotinamide adenine dinucleotide - reduced + oxaloacetate  (cytosol)
   Genes: Mdh1b or Mdh1

4. isocitrate dehydrogenase (NADP) (ICDHy)
   nicotinamide adenine dinucleotide phosphate + isocitrate => 2-oxoglutarate + co2 + nicotinamide adenine dinucleotide phosphate - reduced  (cytosol)
   Genes: Idh1 or LOC100761102

5. Isocitrate dehydrogenase (NADP+) (ICDHyp), EC 1.1.1.42
   isocitrate + nicotinamide adenine dinucleotide phosphate => 2-oxoglutarate + co2 + nicotinamide adenine dinucleotide phosphate - reduced  (peroxisome)
   Genes: Idh1 or LOC100761102

6. malate dehydrogenase, peroxisomal (MDHx)
   (s)-malate(2-) + nicotinamide adenine dinucleotide <=> oxaloacetate + proton + nicotinamide adenine dinucleotide - reduced  (peroxisome)
   Genes: Mdh1b or Mdh1

7. Succinate:Ubiquinone Oxidoreductase (r0509)
   succinate + ubiquinone-10 => ubiquinol-10 + fumarate  (mitochondrion)
   Genes: Sdha and Sdhb and Sdhc and Sdhd

8. fumarase, mitochondrial (FUMm), EC 4.2.1.2
   h2o + fumarate <=> (s)-malate(2-)  (mitochondrion)
   Genes: Fh

9. malate dehydrogenase, mitochondrial (MDHm), EC 1.1.1.299, 1.1.1.37
   nicotinamide adenine dinucleotide + (s)-malate(2-) <=> proton + oxaloacetate + nicotinamide adenine dinucleotide - reduced  (mitochondrion)
   Genes: Mdh2

10. citrate synthase (CSm), EC 2.3.3.1, 2.3.3.16, 2.3.3.3
   h2o + acetyl-coa + oxaloacetate => coenzyme a + proton + citrate  (mitochondrion)
   Genes: Cs

11. Aconitase (half-reaction A, Citrate hydro-lyase) (ACONTam)
   citrate <=> h2o + cis-aconitate  (mitochondrion)
   Genes: Aco2

12. Aconitase (half-reaction B, Isocitrate hydro-lyase) (ACONTbm)
   isocitrate <=> h2o + cis-aconitate  (mitochondrion)
   Genes: Aco2

13. Aconitate hydratase (ACONTm), EC 4.2.1.3
   citrate <=> isocitrate  (mitochondrion)
   Genes: Aco2

14. Isocitrate dehydrogenase (NAD+) (ICDHxm), EC 1.1.1.286, 1.1.1.41
   nicotinamide adenine dinucleotide + isocitrate => 2-oxoglutarate + nicotinamide adenine dinucleotide - reduced + co2  (mitochondrion)
   Genes: (Idh3a and Idh3b and Idh3g) or LOC100772968

15. 2-oxoglutarate dehydrogenase (AKGDm), EC 1.2.1.52, 1.2.4.2, 1.8.1.4
   coenzyme a + 2-oxoglutarate + nicotinamide adenine dinucleotide => nicotinamide adenine dinucleotide - reduced + co2 + succinyl-coa  (mitochondrion)
   Genes: (Dld or LOC113833384) and Dlst and (Ogdh or Ogdhl)

16. Succinate--CoA ligase (GDP-forming) (SUCOAS1m), EC 6.2.1.4
   coenzyme a + succinate + gtp c10h12n5o14p3 <=> phosphate + succinyl-coa + gdp c10h12n5o11p2  (mitochondrion)
   Genes: Suclg1 and Suclg2

17. Succinate--CoA ligase (ADP-forming) (SUCOASm), EC 6.2.1.5
   coenzyme a + succinate + atp c10h12n5o13p3 <=> adp c10h12n5o10p2 + phosphate + succinyl-coa  (mitochondrion)
   Genes: Suclg1 and Sucla2

18. Isocitrate dehydrogenase (NADP+) (ICDHyrm)
   nicotinamide adenine dinucleotide phosphate + isocitrate <=> 2-oxoglutarate + co2 + nicotinamide adenine dinucleotide phosphate - reduced  (mitochondrion)
   Genes: Idh2 or LOC100764431

19. L-Alanine:2-oxoglutarate aminotransferase Glutamate metabolism / Alanine and aspartate metabolism EC:2.6.1.2 (r0081)
   l-alanine + 2-oxoglutarate <=> pyruvate + l-glutamate(1-)  (mitochondrion)
   Genes: Gpt2